Phenylalanine metabolism in Streptococcus pyogenes SSI-1
Subsystem of 193567.3 (emmamglass/PATHGENN), a genome-scale metabolic model of Streptococcus pyogenes SSI-1. It holds 10 reactions and 13 genes.
The model file names no subsystems; reactions are grouped by the subsystem or pathway that their identifiers have in BiGG, VMH, KEGG or MetaCyc, so a group may be only a fragment of its pathway.
Gene identifiers with a prefix, such as bsto:C0V70_03435, appear to be sequence matches in KEGG and can belong to other species.

1. Caffeoyl-CoA O-methyltransferase (rxn33688_c), EC 2.1.1.104
   Caffeoyl-CoA + S-Adenosyl-L-methionine <=> Feruloyl-CoA + S-Adenosyl-homocysteine + H+  (cytosol)
   Genes: bsto:C0V70_03435

2. 2-phenylacetamide amidohydrolase (rxn32389_c), EC 3.5.1.4
   2-Phenylacetamide + H2O + H+ <=> PACT + NH3  (cytosol)
   Genes: lagg:B0E33_10030 or spg:SpyM3_0618 or vei:Veis_0353

3. Phenylacetate-Coa Ligase (rxn30045_c), EC 6.2.1.30
   ATP + CoA + PACT => Phenylacetyl-CoA + PPi + AMP + 2 H+  (cytosol)
   Genes: dba:Dbac_1405 or dwd:DSCW_47150 or dalk:DSCA_28400

4. R09840 (rxn16681_c), EC 3.1.2.-
   H2O + Phenylacetyl-CoA => 2-phenylacetate + CoA + H+  (cytosol)
   Genes: aarg:Aargi30884_27200

5. trans-Cinnamate,NADH:oxygen oxidoreductase (2,3-hydroxylating) (rxn04598_c), EC 1.14.12.19
   (E)-Cinnamate + NADH + O2 + H+ => cis-3-(3-Carboxyethenyl)-3,5-cyclohexadiene-1,2-diol + NAD  (cytosol)
   Genes: ffa:FFWV33_14990

6. 3-phenylpropanoate,NADH:oxygen oxidoreductase (2,3-hydroxylating) (rxn04597_c), EC 1.14.12.19
   Phenylpropanoate + NADH + O2 + H+ => cis-3-(3-carboxyethyl)-3,5-cyclohexadiene-1,2-diol + NAD  (cytosol)
   Genes: ffa:FFWV33_14990

7. D-phenylalanine:(acceptor) oxidoreductase (deaminating) (rxn05991_c), EC 1.4.99.1
   D-Phenylalanine + H2O + A <=> NH3 + Phenylpyruvate + AH2  (cytosol)
   Genes: lwi:UE46_06925

8. Phenylalanine Transaminase (rxn38254_c), EC 2.6.1.1, 2.6.1.5, 2.6.1.57
   L-Glutamate + Phenylpyruvate <=> 2-Oxoglutarate + L-Phenylalanine  (cytosol)
   Genes: mdv:C5Q96_00430

9. Acetaldehyde Dehydrogenase (Acetylating) (rxn32711_c), EC 1.2.1.10
   NAD + CoA + Acetaldehyde <=> NADH + Acetyl-CoA + H+  (cytosol)
   Genes: spg:SpyM3_0036

10. 2,3-Dehydroadipyl-Coa Hydratase (rxn37816_c), EC 4.2.1.17
   (3S)-3-Hydroxyadipyl-CoA <=> 5-Carboxy-2-pentenoyl-CoA + H2O  (cytosol)
   Genes: dex:HWD60_13890

Genes: bsto:C0V70_03435, lagg:B0E33_10030, spg:SpyM3_0618, vei:Veis_0353, ffa:FFWV33_14990, dba:Dbac_1405, dwd:DSCW_47150, dalk:DSCA_28400, lwi:UE46_06925, mdv:C5Q96_00430, spg:SpyM3_0036, aarg:Aargi30884_27200, dex:HWD60_13890